SRR22360818_bin.16 (ParkinsonLab/Chicken_microbiome): pentose phosphate pathway (non-oxidative branch) II
Organism: an organism or community that the file does not name
6 reactions and 2 genes.

1. diphosphate:D-fructose-6-phosphate 1-phosphotransferase (rxn00551_c0), EC 2.7.1.90
   PPi + D-fructose-6-phosphate → Phosphate + H+ + D-fructose-1,6-bisphosphate  (cytosol)
   Genes: k141_65231_5479_6681
   KEGG R00764; MetaNetX MNXR106672

2. D-fructose-1,6-bisphosphate D-glyceraldehyde-3-phosphate-lyase (glycerone-phosphate-forming) (rxn00786_c0), EC 4.1.2.13, 4.1.2.7
   D-fructose-1,6-bisphosphate ⇌ Glycerone-phosphate + Glyceraldehyde3-phosphate  (cytosol)
   Genes: k141_37872_20058_20915
   KEGG R01068; MetaNetX MNXR99459

3. Sedoheptulose 1,7-bisphosphate D-glyceraldehyde-3-phosphate-lyase (rxn01334_c0), EC 4.1.2.13, 4.1.2.7
   Sedoheptulose 1,7-bisphosphate ⇌ Glycerone-phosphate + D-Erythrose4-phosphate  (cytosol)
   Genes: k141_37872_20058_20915
   KEGG R01829; MetaNetX MNXR99461

4. D-Fructose 1-phosphate D-glyceraldehyde-3-phosphate-lyase (rxn01870_c0), EC 4.1.2.13, 4.1.2.7
   D-fructose-1-phosphate ⇌ Glycerone-phosphate + D-Glyceraldehyde  (cytosol)
   Genes: k141_37872_20058_20915
   KEGG R02568; MetaNetX MNXR99460

5. beta-D-fructose-1,6-bisphosphate D-glyceraldehyde-3-phosphate-lyase (glycerone-phosphate-forming) (rxn15116_c0), EC 4.1.2.13, 4.1.2.7
   1,6-di-O-phosphonato-beta-D-fructofuranose ⇌ Glycerone-phosphate + Glyceraldehyde3-phosphate  (cytosol)
   Genes: k141_37872_20058_20915

6. diphosphate:beta-D-fructose-6-phosphate 1-phosphotransferase (rxn15298_c0), EC 2.7.1.90
   PPi + 6-O-phosphonato-beta-D-fructofuranose → Phosphate + H+ + 1,6-di-O-phosphonato-beta-D-fructofuranose  (cytosol)
   Genes: k141_65231_5479_6681

Genes: k141_65231_5479_6681, k141_37872_20058_20915